Alanine, aspartate and glutamate metabolism - Aeromonas sp. CU5
KEGG pathway aem00250
Organism: Aeromonas sp. CU5 (Prokaryotes > Bacteria > other Gammaproteobacteria > Aeromonas)
Derived from the reference map by orthology, which does not show that the pathway is active here.
Class: Metabolism > Amino acid metabolism

GABA (gamma-Aminobutyrate) shunt (module M00027, complete in this genome):
1. L-Glutamate => 4-Aminobutanoate. L-Glutamate <=> 4-Aminobutanoate + CO2 (R00261, EC 4.1.1.15). Catalysed by glutamate decarboxylase: CK911_00735.
2. 4-Aminobutanoate <=> Succinate semialdehyde. 4-Aminobutanoate + 2-Oxoglutarate <=> Succinate semialdehyde + L-Glutamate (R01648, EC 2.6.1.19). Catalysed by 4-aminobutyrate aminotransferase / (S)-3-amino-2-methylpropionate transaminase / 5-aminovalerate transaminase: gabT (CK911_02520).
3. Succinate semialdehyde => Succinate. Succinate semialdehyde + NAD+ + H2O <=> Succinate + NADH + H+ (R00713, EC 1.2.1.16). Catalysed by succinate-semialdehyde dehydrogenase / glutarate-semialdehyde dehydrogenase: gabD (CK911_02525). Alternatively: Succinate semialdehyde + NADP+ + H2O <=> Succinate + NADPH + H+ (R00714, EC 1.2.1.16, 1.2.1.79). Catalysed by succinate-semialdehyde dehydrogenase / glutarate-semialdehyde dehydrogenase: gabD.

Further reactions:
- L-Glutamate <=> Ammonia + 2-Oxoglutarate. L-Glutamate + NAD+ + H2O <=> 2-Oxoglutarate + Ammonia + NADH + H+ (R00243, EC 1.4.1.2). Catalysed by glutamate dehydrogenase: CK911_06840.
- L-Glutamate <=> Ammonia + 2-Oxoglutarate. L-Glutamate + NADP+ + H2O <=> 2-Oxoglutarate + Ammonia + NADPH + H+ (R00248, EC 1.4.1.13). Catalysed by glutamate synthase (NADPH) large chain: CK911_09165; glutamate synthase (NADPH) small chain: CK911_09170.
- L-Glutamine + 2-Oxoglutarate => L-Glutamate. 2 L-Glutamate + NADP+ <=> L-Glutamine + 2-Oxoglutarate + NADPH + H+ (R00114, EC 1.4.1.13). Catalysed by glutamate synthase (NADPH) large chain: CK911_09165; glutamate synthase (NADPH) small chain: CK911_09170.
- L-Glutamate => L-Glutamine. ATP + L-Glutamate + Ammonia <=> ADP + Orthophosphate + L-Glutamine (R00253, EC 6.3.1.2). Catalysed by glutamine synthetase: glnA (CK911_16185), CK911_17970.
- L-Glutamine => Ammonia + L-Glutamate. L-Glutamine + H2O <=> L-Glutamate + Ammonia (R00256, EC 3.5.1.2, 6.3.5.5). Catalysed by glutaminase: CK911_12730; carbamoyl-phosphate synthase large subunit: carB (CK911_09650); carbamoyl-phosphate synthase small subunit: CK911_09655.
- L-Glutamine => Carbamoyl phosphate. 2 ATP + L-Glutamine + HCO3- + H2O <=> 2 ADP + Orthophosphate + L-Glutamate + Carbamoyl phosphate (R00575, EC 6.3.5.5). Catalysed by carbamoyl-phosphate synthase large subunit: carB; carbamoyl-phosphate synthase small subunit: CK911_09655.
- L-Glutamine => D-Glucosamine 6-phosphate. L-Glutamine + D-Fructose 6-phosphate <=> L-Glutamate + D-Glucosamine 6-phosphate (R00768, EC 2.6.1.16). Catalysed by glutamine---fructose-6-phosphate transaminase (isomerizing): glmS (CK911_17130).
- L-Glutamine => 5-Phosphoribosylamine. 5-Phosphoribosylamine + Diphosphate + L-Glutamate <=> L-Glutamine + 5-Phospho-alpha-D-ribose 1-diphosphate + H2O (R01072, EC 2.4.2.14). Catalysed by amidophosphoribosyltransferase: CK911_05615.
- (S)-1-Pyrroline-5-carboxylate <=> L-Glutamate. (S)-1-Pyrroline-5-carboxylate + NAD+ + 2 H2O <=> L-Glutamate + NADH + H+ (R00707, EC 1.2.1.88). Catalysed by RHH-type transcriptional regulator, proline utilization regulon repressor / proline dehydrogenase / delta 1-pyrroline-5-carboxylate dehydrogenase: CK911_00010.
- (S)-1-Pyrroline-5-carboxylate <=> L-Glutamate. (S)-1-Pyrroline-5-carboxylate + NADP+ + 2 H2O <=> L-Glutamate + NADPH + H+ (R00708, EC 1.2.1.88). Catalysed by RHH-type transcriptional regulator, proline utilization regulon repressor / proline dehydrogenase / delta 1-pyrroline-5-carboxylate dehydrogenase: CK911_00010.
- L-Alanine <=> Pyruvate. L-Alanine + 2-Oxoglutarate <=> Pyruvate + L-Glutamate (R00258, EC 2.6.1.2). Catalysed by alanine-synthesizing transaminase: CK911_03235.
- Pyruvate => L-Alanine. L-Alanine + NAD+ + H2O <=> Pyruvate + Ammonia + NADH + H+ (R00396, EC 1.4.1.1). Catalysed by alanine dehydrogenase: ald (CK911_05580).
- L-Aspartate <=> Oxaloacetate. L-Aspartate + 2-Oxoglutarate <=> Oxaloacetate + L-Glutamate (R00355, EC 2.6.1.1). Catalysed by aspartate aminotransferase: CK911_09380.
- L-Aspartate => Oxaloacetate. L-Aspartate + H2O + Oxygen <=> Oxaloacetate + Ammonia + Hydrogen peroxide (R00357, EC 1.4.3.16). Catalysed by L-aspartate oxidase: CK911_00665.
- L-Aspartate => L-Asparagine. ATP + L-Aspartate + Ammonia <=> AMP + Diphosphate + L-Asparagine (R00483, EC 6.3.1.1). Catalysed by aspartate--ammonia ligase: CK911_16000.
- L-Asparagine => L-Aspartate. L-Asparagine + H2O <=> L-Aspartate + Ammonia (R00485, EC 3.5.1.1). Catalysed by L-asparaginase: CK911_12620, CK911_14505.
- L-Aspartate => Fumarate. L-Aspartate <=> Fumarate + Ammonia (R00490, EC 4.3.1.1). Catalysed by aspartate ammonia-lyase: aspA (CK911_20360).
- L-Aspartate <=> L-Asparagine. ATP + L-Aspartate + L-Glutamine + H2O <=> AMP + Diphosphate + L-Asparagine + L-Glutamate (R00578, EC 6.3.5.4). Catalysed by asparagine synthase (glutamine-hydrolysing): asnB (CK911_04935).
- L-Aspartate => N6-(1,2-Dicarboxyethyl)-AMP. GTP + IMP + L-Aspartate <=> GDP + Orthophosphate + N6-(1,2-Dicarboxyethyl)-AMP (R01135, EC 6.3.4.4). Catalysed by adenylosuccinate synthase: CK911_01975.
- N6-(1,2-Dicarboxyethyl)-AMP => Fumarate. N6-(1,2-Dicarboxyethyl)-AMP <=> Fumarate + AMP (R01083, EC 4.3.2.2). Catalysed by adenylosuccinate lyase: CK911_11040.
- L-Aspartate => N-Carbamoyl-L-aspartate. Carbamoyl phosphate + L-Aspartate <=> Orthophosphate + N-Carbamoyl-L-aspartate (R01397, EC 2.1.3.2). Catalysed by aspartate carbamoyltransferase catalytic subunit: CK911_18215; aspartate carbamoyltransferase regulatory subunit: CK911_18210.
- L-Aspartate => N-(L-Arginino)succinate. ATP + L-Citrulline + L-Aspartate <=> AMP + Diphosphate + N-(L-Arginino)succinate (R01954, EC 6.3.4.5). Catalysed by argininosuccinate synthase: CK911_14645.
- N-(L-Arginino)succinate => Fumarate. N-(L-Arginino)succinate <=> Fumarate + L-Arginine (R01086, EC 4.3.2.1). Catalysed by argininosuccinate lyase: CK911_14650.

Compounds on the reference map, across all species:
Ammonia; Pyruvate; L-Glutamate; 2-Oxoglutarate; Oxaloacetate; L-Alanine; Succinate; L-Aspartate; L-Glutamine; Fumarate; L-Asparagine; Citrate; Carbamoyl phosphate; Succinate semialdehyde; 4-Aminobutanoate; D-Glucosamine 6-phosphate; D-Aspartate; N-Carbamoyl-L-aspartate; 2-Oxoglutaramate; N-Acetyl-L-aspartate; 2-Oxosuccinamate; 5-Phosphoribosylamine; N-(L-Arginino)succinate; N6-(1,2-Dicarboxyethyl)-AMP; (S)-1-Pyrroline-5-carboxylate; N-Acetylaspartylglutamate; beta-Citryl-L-glutamate; N-Acetylaspartylglutamylglutamate

Modules complete in this genome:
- GABA (gamma-Aminobutyrate) shunt (M00027)

Related pathways:
- Glycolysis / Gluconeogenesis; Citrate cycle (TCA cycle); Arginine biosynthesis; Purine metabolism; Pyrimidine metabolism; Glycine, serine and threonine metabolism; Monobactam biosynthesis; Lysine biosynthesis; Arginine and proline metabolism; Histidine metabolism; beta-Alanine metabolism; Cyanoamino acid metabolism; D-Amino acid metabolism; Glutathione metabolism; Amino sugar and nucleotide sugar metabolism; Pyruvate metabolism; Glyoxylate and dicarboxylate metabolism; Butanoate metabolism; C5-Branched dibasic acid metabolism; Nicotinate and nicotinamide metabolism; Pantothenate and CoA biosynthesis; Porphyrin metabolism; Nitrogen metabolism
